Terpenoid backbone biosynthesis in an organism or community that the file does not name
Subsystem of SRR9205702.asm1 (Gibbons-Lab/2021_microbiome_course_data), a genome-scale metabolic model of an organism or community that the file does not name. It holds 4 reactions and 3 genes.
The model file names no subsystems; reactions are grouped by the subsystem or pathway that their identifiers have in BiGG, VMH, KEGG or MetaCyc, so a group may be only a fragment of its pathway.

reaction | equation | compartment | EC | gene rule | PMID
GGTT: Geranylgeranyltranstransferase | Geranylgeranyl diphosphate + Isopentenyl diphosphate => All trans Pentaprenyl diphosphate + Diphosphate | cytosol | 2.5.1.81 | k141_58_60 or k141_72_227 | -
PPTT: Trans pentaprenyltranstransferase | Isopentenyl diphosphate + All trans Pentaprenyl diphosphate => All trans Hexaprenyl diphosphate + Diphosphate | cytosol | 2.5.1.- | k141_58_60 | -
MECDPDH4E | 2-C-methyl-D-erythritol 2,4-cyclodiphosphate + Reduced ferredoxin + H+ <=> Oxidized ferredoxin + 1-hydroxy-2-methyl-2-(E)-butenyl 4-diphosphate + H2O | cytosol | - | k141_72_218 | -
MECDPDH_syn: 2C-methyl-D-erythritol 2,4 cyclodiphosphate dehydratase | 2-C-methyl-D-erythritol 2,4-cyclodiphosphate + Nicotinamide adenine dinucleotide phosphate - reduced => 1-hydroxy-2-methyl-2-(E)-butenyl 4-diphosphate + H2O + Nicotinamide adenine dinucleotide phosphate | cytosol | - | k141_72_218 | -

Genes: k141_58_60, k141_72_227, k141_72_218